Path2Models BMID000000141682: Lipopolysaccharide biosynthesis
Organism: Leptospira biflexa serovar Patoc (strain Patoc 1 / Ames)
13 reactions and 12 genes.
The model assigns no subsystems; reactions are grouped by the KEGG pathway of their KEGG reaction, so a group may be only a fragment of its pathway. Arrows are two-way because the pipeline did not curate directions.

1. D-glycero-beta-D-manno-heptose-7-phosphate aldose-ketose-isomerase, EC 5.3.1.28
   sedoheptulose 7-phosphate(2-) ⇌ D-glycero-beta-D-manno-heptose 7-phosphate  (intracellular)
   Genes: LBF_1571

2. R05146, EC 2.3.1.-
   (KDO)2-(lauroyl)-lipid IVA + holo-[acyl-carrier protein] ⇌ a dodecanoyl-[acp] + (KDO)2-lipid IVA  (intracellular)
   Genes: LBF_3122

3. CMP-3-deoxy-D-manno-oct-2-ulosonate:(KDO)-lipid IVA 3-deoxy-D-manno-oct-2-ulosonate transferase, EC 2.4.99.13
   H(+) + CMP + (KDO)2-lipid IVA ⇌ (KDO)-lipid IVA + CMP-3-deoxy-D-manno-octulosonate  (intracellular)
   Genes: LBF_1278

4. CTP:3-deoxy-D-manno-octulosonate cytidylyltransferase, EC 2.7.7.38
   H(+) + diphosphate(3-) + CMP-3-deoxy-D-manno-octulosonate ⇌ CTP(3-) + 3-deoxy-D-manno-octulosonate  (intracellular)
   Genes: LBF_0194

5. CMP-3-deoxy-D-manno-oct-2-ulosonate:lipid IVA 3-deoxy-D-manno-oct-2-ulosonate transferase, EC 2.4.99.12
   H(+) + (KDO)-lipid IVA + CMP ⇌ lipid IVA(4-) + CMP-3-deoxy-D-manno-octulosonate  (intracellular)
   Genes: LBF_1278

6. ATP:2,3,2',3'-tetrakis(3-hydroxytetradecanoyl)-D-glucosaminyl-beta-D-1,6-glucosaminyl-alpha-phosphate 4-O'-phosphotransferase, EC 2.7.1.130
   H(+) + lipid IVA(4-) + ADP ⇌ lipid A disaccharide + ATP  (intracellular)
   Genes: LBF_0907

7. UDP-2,3-bis(3-hydroxytetradecanoyl)glucosamine:2,3-bis-(3-hydroxytetradecanoyl)-alpha-D-glucosaminyl-1-phosphate 2,3-bis(3-hydroxytetradecanoyl)-glucosaminyltransferase, EC 2.4.1.182
   H(+) + lipid A disaccharide + UDP ⇌ UDP-2,3-bis(3-hydroxytetradecanoyl)-D-glucosamine(2-) + lipid X(2-)  (intracellular)
   Genes: LBF_2009

8. (3R)-3-hydroxymyristoyl-[acyl-carrier protein]:UDP-3-O-[(3R)-3-hydroxymyristoyl]-alpha-D-glucosamine N-acetyltransferase, EC 2.3.1.191
   UDP-2,3-bis(3-hydroxytetradecanoyl)-D-glucosamine(2-) + holo-[acyl-carrier protein] ⇌ (3R)-3-Hydroxytetradecanoyl-[acyl-carrier protein] + UDP-3-O-[(3R)-3-hydroxytetradecanoyl]-D-glucosamine(1-)  (intracellular)
   Genes: LBF_0635 or LBF_2479

9. (R)-3-Hydroxytetradecanoly-[acyl-carrier-protein]:UDP-N-acetyl-glucosamine 3-O-(3-hydroxytetradecanoyl)transferase, EC 2.3.1.129
   UDP-3-O-[(3R)-3-hydroxytetradecanoyl]-N-acetyl-alpha-D-glucosamine + holo-[acyl-carrier protein] ⇌ (3R)-3-Hydroxytetradecanoyl-[acyl-carrier protein] + UDP-N-acetyl-alpha-D-glucosamine(2-)  (intracellular)
   Genes: LBF_0341

10. UDP-3-O-[(3R)-3-hydroxymyristoyl]-N-acetylglucosamine amidohydrolase, EC 3.5.1.108
   H2O + UDP-3-O-[(3R)-3-hydroxytetradecanoyl]-N-acetyl-alpha-D-glucosamine ⇌ UDP-3-O-[(3R)-3-hydroxytetradecanoyl]-D-glucosamine(1-) + acetate  (intracellular)
   Genes: LBF_1813

11. ADP-D-glycero-D-manno-heptose 6-epimerase, EC 5.1.3.20
   ADP-D-glycero-D-manno-heptose(2-) ⇌ ADP-L-glycero-beta-D-manno-heptose  (intracellular)
   Genes: LBF_1932

12. phosphoenolpyruvate:D-arabinose-5-phosphate C-(1-carboxyvinyl)transferase (phosphate-hydrolysing, 2-carboxy-2-oxoethyl-forming), EC 2.5.1.55, 4.1.2.16
   D-arabinose 5-phosphate + H2O + phosphoenolpyruvate ⇌ 8-phosphonato-3-deoxy-D-manno-oct-2-ulosonate(3-) + phosphate  (intracellular)
   Genes: LBF_1596

13. D-glycero-alpha-D-manno-heptose 7-phosphate aldose-ketose-isomerase, EC 5.3.1.28
   sedoheptulose 7-phosphate(2-) ⇌ D-glycero-alpha-D-manno-heptose 7-phosphate  (intracellular)
   Genes: LBF_1571